# Cardiolipin Biosynthesis CL(22:5(4Z,7Z,10Z,13Z,16Z)/16:1(9Z)/22:5(7Z,10Z,13Z,16Z,19Z)/22:5(4Z,7Z,10Z,13Z,16Z)) (SMP0072280, PW073296)

Organism: Mus musculus
Category: Metabolic

## Summary
Cardiolipin (CL) is an important component of the inner mitochondrial membrane where it constitutes about 20% of the total lipid composition. It is essential for the optimal function of numerous enzymes that are involved in mitochondrial energy metabolism (Wikipedia). Cardiolipin biosynthesis occurs mainly in the mitochondria, but there also exists an alternative synthesis route for CDP-diacylglycerol that takes place in the endoplasmic reticulum. This second route may supplement this pathway. All membrane-localized enzymes are coloured dark green in the image. First, dihydroxyacetone phosphate (or glycerone phosphate) from glycolysis is used by the cytosolic enzyme glycerol-3-phosphate dehydrogenase [NAD(+)] to synthesize sn-glycerol 3-phosphate. Second, the mitochondrial outer membrane enzyme glycerol-3-phosphate acyltransferase esterifies an acyl-group to the sn-1 position of sn-glycerol 3-phosphate to form 1-acyl-sn-glycerol 3-phosphate (lysophosphatidic acid or LPA). Third, the enzyme 1-acyl-sn-glycerol-3-phosphate acyltransferase converts LPA into phosphatidic acid (PA or 1,2-diacyl-sn-glycerol 3-phosphate) by esterifying an acyl-group to the sn-2 position of the glycerol backbone. PA is then transferred to the inner mitochondrial membrane to continue cardiolipin synthesis. Fourth, magnesium-dependent phosphatidate cytidylyltransferase catalyzes the conversion of PA into CDP-diacylglycerol. Fifth, CDP-diacylglycerol--glycerol-3-phosphate 3-phosphatidyltransferase synthesizes phosphatidylglycerophosphate (PGP). Sixth, phosphatidylglycerophosphatase and protein-tyrosine phosphatase dephosphorylates PGP to form phosphatidylglycerol (PG). Last, cardiolipin synthase catalyzes the synthesis of cardiolipin by transferring a phosphatidyl group from a second CDP-diacylglycerol to PG. It requires a divalent metal cation cofactor.

## Proteins
Glycerol-3-phosphate acyltransferase 1, mitochondrial (Gpam, Q61586); Phosphatidylglycerophosphatase and protein-tyrosine phosphatase 1 (Ptpmt1, Q66GT5); CDP-diacylglycerol--glycerol-3-phosphate 3-phosphatidyltransferase, mitochondrial (Pgs1, Q8BHF7); Phosphatidate cytidylyltransferase 2 (Cds2, Q99L43); 1-acyl-sn-glycerol-3-phosphate acyltransferase epsilon (Agpat5, Q9D1E8); Cardiolipin synthase (CMP-forming) (Crls1, Q80ZM8); Glycerol-3-phosphate dehydrogenase [NAD(+)], cytoplasmic (Gpd1, P13707)

## Metabolites
CDP-DG(22:5(4Z,7Z,10Z,13Z,16Z)/16:1(9Z)); CDP-DG(22:5(7Z,10Z,13Z,16Z,19Z)/22:5(4Z,7Z,10Z,13Z,16Z)); CL(22:5(4Z,7Z,10Z,13Z,16Z)/16:1(9Z)/22:5(7Z,10Z,13Z,16Z,19Z)/22:5(4Z,7Z,10Z,13Z,16Z)); Coenzyme A; Cytidine monophosphate; Cytidine triphosphate; Dihydroxyacetone phosphate; Glycerol 3-phosphate; Hydrogen Ion; LPA(22:5(4Z,7Z,10Z,13Z,16Z)/0:0); NAD; NADH; Osbondoyl-CoA; PA(22:5(4Z,7Z,10Z,13Z,16Z)/16:1(9Z)); PG(22:5(4Z,7Z,10Z,13Z,16Z)/16:1(9Z)); PGP(22:5(4Z,7Z,10Z,13Z,16Z)/16:1(9Z)); Palmitoleyl-CoA; Phosphate; Pyrophosphate; Water

## Steps
1. NADH + Dihydroxyacetone phosphate + Hydrogen Ion => NAD + Glycerol 3-phosphate; catalysed by Glycerol-3-phosphate dehydrogenase [NAD(+)], cytoplasmic (Gpd1)
2. Osbondoyl-CoA + Glycerol 3-phosphate => Coenzyme A + LPA(22:5(4Z,7Z,10Z,13Z,16Z)/0:0); catalysed by Glycerol-3-phosphate acyltransferase 1, mitochondrial (Gpam)
3. LPA(22:5(4Z,7Z,10Z,13Z,16Z)/0:0) + Palmitoleyl-CoA => Coenzyme A + PA(22:5(4Z,7Z,10Z,13Z,16Z)/16:1(9Z)); catalysed by 1-acyl-sn-glycerol-3-phosphate acyltransferase epsilon (Agpat5)
4. Transport: PA(22:5(4Z,7Z,10Z,13Z,16Z)/16:1(9Z)) [Mitochondrial Outer Membrane] => PA(22:5(4Z,7Z,10Z,13Z,16Z)/16:1(9Z)) [Mitochondrial Inner Membrane]
5. Cytidine triphosphate + PA(22:5(4Z,7Z,10Z,13Z,16Z)/16:1(9Z)) => CDP-DG(22:5(4Z,7Z,10Z,13Z,16Z)/16:1(9Z)) + Pyrophosphate; catalysed by Phosphatidate cytidylyltransferase 2 (Cds2); EC 2.7.7.41
6. CDP-DG(22:5(4Z,7Z,10Z,13Z,16Z)/16:1(9Z)) + Glycerol 3-phosphate => Cytidine monophosphate + PGP(22:5(4Z,7Z,10Z,13Z,16Z)/16:1(9Z)); catalysed by CDP-diacylglycerol--glycerol-3-phosphate 3-phosphatidyltransferase, mitochondrial (Pgs1); EC 2.7.8.5
7. Water + PGP(22:5(4Z,7Z,10Z,13Z,16Z)/16:1(9Z)) => PG(22:5(4Z,7Z,10Z,13Z,16Z)/16:1(9Z)) + Phosphate; catalysed by Phosphatidylglycerophosphatase and protein-tyrosine phosphatase 1 (Ptpmt1)
8. PG(22:5(4Z,7Z,10Z,13Z,16Z)/16:1(9Z)) + CDP-DG(22:5(7Z,10Z,13Z,16Z,19Z)/22:5(4Z,7Z,10Z,13Z,16Z)) => Cytidine monophosphate + CL(22:5(4Z,7Z,10Z,13Z,16Z)/16:1(9Z)/22:5(7Z,10Z,13Z,16Z,19Z)/22:5(4Z,7Z,10Z,13Z,16Z)); catalysed by Cardiolipin synthase (CMP-forming) (Crls1)

## Linked pathways
Glycolysis via Dihydroxyacetone phosphate